One subsystem of 2702.337 (emmamglass/bacterialvaginosis_interactions), a genome-scale metabolic model of Gardnerella vaginalis: 3 reactions and 5 genes.
The model file names no subsystems; reactions are grouped by the subsystem or pathway that their identifiers have in BiGG, VMH, KEGG or MetaCyc, so a group may be only a fragment of its pathway.
The model names genes by KEGG entries, such as ndk:I601_2734. These are probably homologs, not this organism's own genes.

- L-Alanine + UDP-MurNAc + ATP -> UDP-N-acetylmuramoyl-L-alanine + ADP + Phosphate + H+ in the cytosol. UDP-N-acetylmuramate:L-alanine ligase (ADP-forming) (EC 6.3.2.8), encoded by ndk:I601_2734 or gvg:HMPREF0421_20475.
- UDP-N-acetylmuramoyl-L-alanine + ATP + D-Glutamate -> UDP-N-acetylmuramoyl-L-alanyl-D-glutamate + ADP + Phosphate + H+ in the cytosol. UDP-N-acetylmuramoyl-L-alanine:D-glutamate ligase(ADP-forming) (EC 6.3.2.9), encoded by jli:EXU32_08840 or gvg:HMPREF0421_20472.
- L-Glutamate <-> D-Glutamate in the cytosol. Glutamate Racemase (EC 5.1.1.3), encoded by gvg:HMPREF0421_20490.

Genes: ndk:I601_2734, gvg:HMPREF0421_20475, gvg:HMPREF0421_20490, jli:EXU32_08840, gvg:HMPREF0421_20472

Subsystem: D-Glutamine and D-glutamate metabolism